sucrose degradation VII (sucrose 3-dehydrogenase) in an organism or community that the file does not name
Subsystem of agita_genomic (mishakula-group/Dechloromonas_agitata_GSM), a genome-scale metabolic model of an organism or community that the file does not name. It holds 3 reactions and 2 genes.

reaction | equation | compartment | EC | gene rule | PMID
rxn00547_c0: ATP:D-fructose 6-phosphotransferase | ATP-c0 + D-Fructose-c0 -> H+-c0 + ADP-c0 + D-fructose-6-phosphate | cytosol | 2.7.1.4 | NZ_KI912532_1_1518176_1517277 or NZ_KI912532_1_839601_840488 | -
rxn15081_c0: ATP:D-fructose 6-phosphotransferase | ATP-c0 + D-Fructose-c0 -> H+-c0 + ADP-c0 + beta-D-Fructose 6-phosphate-c0 | cytosol | 2.7.1.4 | NZ_KI912532_1_1518176_1517277 or NZ_KI912532_1_839601_840488 | -
rxn15435_c0: ATP:D-fructose 6-phosphotransferase | ATP-c0 + beta-D-Fructose-c0 -> H+-c0 + ADP-c0 + beta-D-Fructose 6-phosphate-c0 | cytosol | 2.7.1.4 | NZ_KI912532_1_1518176_1517277 or NZ_KI912532_1_839601_840488 | -